One subsystem of Gut microbiome atlas model msp_0023, a genome-scale metabolic model of Bacteroides caccae (metagenomic species pangenome msp_0023): 8 reactions.
The model file names no subsystems; reactions are grouped by the subsystem or pathway that their identifiers have in BiGG, VMH, KEGG or MetaCyc, so a group may be only a fragment of its pathway.

reaction | equation | compartment | EC | gene rule | PMID
myo-Inositol 4-phosphate phosphahydrolase | H2O + Inositol 4-phosphate => Phosphate + H+ + L-Inositol | cytosol | 3.1.3.25 | - | -
2,4,6/3,5-Pentahydroxycyclohexanone hydro-lyase | 2-Inosose => H2O + DKDI | cytosol | 4.2.1.44 | - | -
D-myo-Inositol-1,3-bisphosphate 3-phosphohydrolase | H2O + Inositol 1,3-bisphosphate => Phosphate + H+ + Inositol 1-phosphate | cytosol | 3.1.3.64 | - | -
myo-Inositol 1-phosphate phosphahydrolase | H2O + Inositol 1-phosphate => Phosphate + H+ + L-Inositol | cytosol | 3.1.3.25 | - | -
myo-Inositol-hexakisphosphate 6-phosphohydrolase | H2O + Phytate => Phosphate + H+ + Inositol 1,2,3,5,6-pentakisphosphate | cytosol | 3.1.3.26, 3.1.3.62 | - | -
1-Phosphatidyl-1D-myo-inositol 3-phosphate 3-phosphohydrolase | H2O + 1-Phosphatidyl-1D-myo-inositol 3-phosphate => Phosphate + H+ + 1-Phosphatidyl-myo-inositol | cytosol | 3.1.3.64 | - | -
1-Phosphatidyl-D-myo-inositol inositolphosphohydrolase | H2O + 1-Phosphatidyl-myo-inositol => Inositol 1-phosphate + 1,2-Diacyl-sn-glycerol | cytosol | 3.1.4.3, 4.6.1.13 | - | -
ATP:1-Phosphatidyl-1D-myo-inositol 4-phosphotransferase | ATP + 1-Phosphatidyl-myo-inositol => ADP + Phosphatidylinositol 4-phosphate | cytosol | 2.7.1.67 | - | -

Subsystem: Inositol phosphate metabolism